Pathway: Cysteine and methionine metabolism - Salmonella enterica subsp. enterica serovar Pullorum
KEGG pathway seep00270
Organism: Salmonella enterica subsp. enterica serovar Pullorum (Prokaryotes > Bacteria > Enterobacteria > Salmonella)
The steps and any description are KEGG's general ones. This genome's genes are matched to them by orthology.
Class: Metabolism > Amino acid metabolism

Methionine biosynthesis, aspartate => homoserine => methionine (module M00017, complete in this genome):
Step 1: L-Aspartate => 4-Phospho-L-aspartate. ATP + L-Aspartate <=> ADP + 4-Phospho-L-aspartate (R00480, EC 2.7.2.4). Catalysed by aspartate kinase: I137_20150; bifunctional aspartokinase / homoserine dehydrogenase 1: thrA (I137_00005); bifunctional aspartokinase / homoserine dehydrogenase 2: metL (I137_17115).
Step 2: 4-Phospho-L-aspartate => L-Aspartate 4-semialdehyde. L-Aspartate 4-semialdehyde + Orthophosphate + NADP+ <=> 4-Phospho-L-aspartate + NADPH + H+ (R02291, EC 1.2.1.11). Catalysed by aspartate-semialdehyde dehydrogenase: I137_19320.
Step 3: L-Aspartate 4-semialdehyde <=> L-Homoserine. L-Homoserine + NAD+ <=> L-Aspartate 4-semialdehyde + NADH + H+ (R01773, EC 1.1.1.3). Catalysed by bifunctional aspartokinase / homoserine dehydrogenase 1: thrA; bifunctional aspartokinase / homoserine dehydrogenase 2: metL. Alternatively: L-Homoserine + NADP+ <=> L-Aspartate 4-semialdehyde + NADPH + H+ (R01775, EC 1.1.1.3). Catalysed by bifunctional aspartokinase / homoserine dehydrogenase 1: thrA; bifunctional aspartokinase / homoserine dehydrogenase 2: metL.
Step 4: L-Homoserine <=> O-Succinyl-L-homoserine. Succinyl-CoA + L-Homoserine <=> CoA + O-Succinyl-L-homoserine (R01777, EC 2.3.1.46). Catalysed by homoserine O-succinyltransferase/O-acetyltransferase: I137_20045.
Step 5: O-Succinyl-L-homoserine => L-Cystathionine. O-Succinyl-L-homoserine + L-Cysteine <=> L-Cystathionine + Succinate (R03260, EC 2.5.1.48). Catalysed by cystathionine gamma-synthase: I137_17120.
Step 6: From the product of step 3: L-Homoserine => O-Phospho-L-homoserine. Reaction R01771. No gene is listed for this step.
Step 7: O-Phospho-L-homoserine => L-Cystathionine. Reaction R13363. No gene is listed for this step.
Step 8: L-Cystathionine => L-Homocysteine. L-Cystathionine + H2O <=> L-Homocysteine + Ammonia + Pyruvate (R01286, EC 4.4.1.13). Catalysed by cysteine-S-conjugate beta-lyase: I137_15125; cysteine-S-conjugate beta-lyase: I137_06340.
Step 9: L-Homocysteine => L-Methionine. 5-Methyltetrahydrofolate + L-Homocysteine <=> Tetrahydrofolate + L-Methionine (R00946, EC 2.1.1.13). Catalysed by 5-methyltetrahydrofolate--homocysteine methyltransferase: metH (I137_20080). Alternatively: 5-Methyltetrahydropteroyltri-L-glutamate + L-Homocysteine <=> Tetrahydropteroyltri-L-glutamate + L-Methionine (R04405, EC 2.1.1.14). Catalysed by 5-methyltetrahydropteroyltriglutamate--homocysteine methyltransferase: I137_16605.

Cysteine biosynthesis, serine => cysteine (module M00021, complete in this genome):
Step 1: L-Serine <=> O-Acetyl-L-serine. L-Serine + Acetyl-CoA <=> O-Acetyl-L-serine + CoA (R00586, EC 2.3.1.30). Catalysed by serine O-acetyltransferase: cysE (I137_18545).
Step 2: O-Acetyl-L-serine + Hydrogen sulfide => L-Cysteine. O-Acetyl-L-serine + Hydrogen sulfide <=> L-Cysteine + Acetate (R00897, EC 2.5.1.47). Catalysed by cysteine synthase: I137_02045, I137_11415.

Cysteine biosynthesis, methionine => cysteine (module M00609, partly present):
Step 1: L-Methionine => S-Adenosyl-L-methionine. Orthophosphate + Diphosphate + S-Adenosyl-L-methionine <=> ATP + L-Methionine + H2O (R00177, EC 2.5.1.6). Catalysed by S-adenosylmethionine synthetase: I137_14770.
Step 2: S-Adenosyl-L-methionine => S-Adenosyl-L-homocysteine. Reaction R10404. No gene is listed for this step.
Step 3: S-Adenosyl-L-homocysteine => S-Ribosyl-L-homocysteine. S-Adenosyl-L-homocysteine + H2O <=> S-Ribosyl-L-homocysteine + Adenine (R00194, EC 3.2.2.9). Catalysed by adenosylhomocysteine nucleosidase: I137_01005.
Step 4: S-Ribosyl-L-homocysteine => L-Homocysteine. S-Ribosyl-L-homocysteine <=> (S)-4,5-Dihydroxypentane-2,3-dione + L-Homocysteine (R01291, EC 4.4.1.21). Catalysed by S-ribosylhomocysteine lyase: I137_13400.
Step 5: L-Homocysteine => L-Cystathionine. Reaction R10305. No gene is listed for this step.
Step 6: L-Cystathionine <=> L-Cysteine. Reaction R01001. No gene is listed for this step.

Further reactions:
* S-Adenosyl-L-methionine => S-Adenosylmethioninamine. S-Adenosyl-L-methionine + H+ <=> S-Adenosylmethioninamine + CO2 (R00178, EC 4.1.1.50). Catalysed by S-adenosylmethionine decarboxylase: I137_00805.
* S-Adenosylmethioninamine => 5'-Methylthioadenosine. S-Adenosylmethioninamine + Putrescine <=> 5'-Methylthioadenosine + Spermidine (R01920, EC 2.5.1.16). Catalysed by spermidine synthase: I137_00810.
* 5'-Methylthioadenosine => 5-Methylthio-D-ribose. 5'-Methylthioadenosine + H2O <=> Adenine + 5-Methylthio-D-ribose (R01401, EC 3.2.2.9). Catalysed by adenosylhomocysteine nucleosidase: I137_01005.
* 5'-Methylthioadenosine => S-Methyl-5-thio-D-ribose 1-phosphate. 5'-Methylthioadenosine + Orthophosphate <=> Adenine + S-Methyl-5-thio-D-ribose 1-phosphate (R01402, EC 2.4.2.28). Catalysed by purine-nucleoside/S-methyl-5'-thioadenosine phosphorylase / adenosine deaminase: I137_12790.
* 4-Methylthio-2-oxobutanoic acid => L-Methionine. 4-Methylthio-2-oxobutanoic acid + L-Glutamate <=> L-Methionine + 2-Oxoglutarate (R07396, EC 2.6.1.57). Catalysed by aromatic-amino-acid transaminase: I137_20290.
* S-Adenosyl-L-methionine => S-Adenosyl-L-homocysteine. S-Adenosyl-L-methionine + DNA cytosine <=> S-Adenosyl-L-homocysteine + 5-Methylcytosine in DNA (R04858, EC 2.1.1.37). Catalysed by DNA (cytosine-5)-methyltransferase 1: I137_08540.
* L-Homoserine => O-Acetyl-L-homoserine. Acetyl-CoA + L-Homoserine <=> CoA + O-Acetyl-L-homoserine (R01776, EC 2.3.1.31). Catalysed by homoserine O-succinyltransferase/O-acetyltransferase: I137_20045.
* O-Acetyl-L-homoserine => L-Homocysteine. O-Acetyl-L-homoserine + Thiosulfate + Thioredoxin + H+ <=> L-Homocysteine + Sulfite + Thioredoxin disulfide + Acetate (R02026). Catalysed by cystathionine gamma-synthase: I137_17120.
* O-Acetyl-L-homoserine => L-Cystathionine. O-Acetyl-L-homoserine + L-Cysteine <=> L-Cystathionine + Acetate (R03217, EC 2.5.1.48). Catalysed by cystathionine gamma-synthase: I137_17120.
* O-Succinyl-L-homoserine => 2-Oxobutanoate. O-Succinyl-L-homoserine + H2O <=> 2-Oxobutanoate + Succinate + Ammonia (R00999, EC 2.5.1.48). Catalysed by cystathionine gamma-synthase: I137_17120.
* 2-Oxobutanoate <=> (S)-2-Aminobutanoate. (S)-2-Aminobutanoate + 2-Oxoglutarate <=> 2-Oxobutanoate + L-Glutamate (R10991, EC 2.6.1.42). Catalysed by branched-chain amino acid aminotransferase: I137_16890.
* (S)-2-Aminobutanoate => gamma-L-Glutamyl-L-2-aminobutyrate. ATP + L-Glutamate + (S)-2-Aminobutanoate <=> ADP + Orthophosphate + gamma-L-Glutamyl-L-2-aminobutyrate (R10993, EC 6.3.2.2). Catalysed by glutamate---cysteine ligase: I137_13405.
* gamma-L-Glutamyl-L-2-aminobutyrate => Ophthalmate. ATP + gamma-L-Glutamyl-L-2-aminobutyrate + Glycine <=> ADP + Orthophosphate + Ophthalmate (R10994, EC 6.3.2.3). Catalysed by glutathione synthase: I137_14795.
* O-Succinyl-L-homoserine => L-Homocysteine. O-Succinyl-L-homoserine + Hydrogen sulfide <=> L-Homocysteine + Succinate (R01288, EC 2.5.1.48). Catalysed by cystathionine gamma-synthase: I137_17120.
* L-Cysteine <=> Pyruvate. L-Cysteine + H2O <=> Hydrogen sulfide + Pyruvate + Ammonia (R00782, EC 4.4.1.13). Catalysed by cysteine-S-conjugate beta-lyase: I137_15125; cysteine-S-conjugate beta-lyase: I137_06340.
* 3-Sulfino-L-alanine => 3-Sulfinylpyruvate. 3-Sulfino-L-alanine + 2-Oxoglutarate <=> 3-Sulfinylpyruvate + L-Glutamate (R02619, EC 2.6.1.1). Catalysed by aspartate aminotransferase: I137_09135.
* Mercaptopyruvate => Pyruvate. Mercaptopyruvate + Thioredoxin <=> Hydrogen sulfide + Pyruvate + Thioredoxin disulfide (R03105, EC 2.8.1.2). Catalysed by thiosulfate/3-mercaptopyruvate sulfurtransferase: I137_01565.
* L-Cysteine <=> Mercaptopyruvate. L-Cysteine + 2-Oxoglutarate <=> Mercaptopyruvate + Glutamate (R00896, EC 2.6.1.1). Catalysed by aspartate aminotransferase: I137_09135.
* L-Cysteate <=> 3-Sulfopyruvate. L-Cysteate + 2-Oxoglutarate <=> 3-Sulfopyruvate + L-Glutamate (R02433, EC 2.6.1.1). Catalysed by aspartate aminotransferase: I137_09135.
* L-Cysteine <=> D-Cysteine (R00903, EC 5.1.1.10). Catalysed by amino-acid racemase: I137_14375.
* D-Cysteine => Pyruvate. D-Cysteine + H2O <=> Hydrogen sulfide + Ammonia + Pyruvate (R01874, EC 4.4.1.15). Catalysed by D-cysteine desulfhydrase: I137_08350.
* L-Cystine => Thiocysteine. L-Cystine + H2O <=> Pyruvate + Ammonia + Thiocysteine (R02408, EC 4.4.1.13). Catalysed by cysteine-S-conjugate beta-lyase: I137_15125; cysteine-S-conjugate beta-lyase: I137_06340.
* L-Serine => Dehydroalanine. L-Serine <=> Dehydroalanine + H2O (R00590, EC 4.3.1.17). Catalysed by L-serine dehydratase: I137_03145, I137_07425, I137_14165.
* O-Phospho-L-serine <=> 3-Phosphonooxypyruvate. O-Phospho-L-serine + 2-Oxoglutarate <=> 3-Phosphonooxypyruvate + L-Glutamate (R04173, EC 2.6.1.52). Catalysed by phosphoserine aminotransferase: I137_09230.
* 3-Phosphonooxypyruvate <=> 3-Phospho-D-glycerate. 3-Phospho-D-glycerate + NAD+ <=> 3-Phosphonooxypyruvate + NADH + H+ (R01513, EC 1.1.1.95). Catalysed by D-3-phosphoglycerate dehydrogenase / 2-oxoglutarate reductase: I137_14625.
* O-Phospho-L-serine => L-Cysteine. O-Phospho-L-serine + Hydrogen sulfide <=> L-Cysteine + Orthophosphate (R07274, EC 2.5.1.47). Catalysed by cysteine synthase: I137_02045, I137_11415.
* O-Acetyl-L-serine => S-Sulfo-L-cysteine. O-Acetyl-L-serine + Thiosulfate <=> S-Sulfo-L-cysteine + Acetate (R03132, EC 2.5.1.144). Catalysed by S-sulfo-L-cysteine synthase (O-acetyl-L-serine-dependent): cysM (I137_01990).
* L-Methionine S-oxide => L-Methionine. L-Methionine + Thioredoxin disulfide + H2O <=> L-Methionine S-oxide + Thioredoxin (R02025, EC 1.8.4.14). Catalysed by L-methionine (R)-S-oxide reductase: I137_07530.
* (2R)-3-Sulfolactate <=> 3-Sulfopyruvate. (2R)-3-Sulfolactate + NAD+ <=> 3-Sulfopyruvate + NADH + H+ (R07136, EC 1.1.1.37). Catalysed by malate dehydrogenase: I137_16085.

Modules complete in this genome:
* Cysteine biosynthesis, serine => cysteine (M00021)
* Methionine biosynthesis, aspartate => homoserine => methionine (M00017)
